Prevotella_sp._TF2-5_[PrespTF25_FD]-draft (thh32/MiMiC2): UTP and CTP dephosphorylation II
Organism: Prevotella sp.
3 reactions and 6 genes.

- H2O + ATP => H+ + ADP + Phosphate in the cytosol. ATP phosphohydrolase (protein-secreting) (EC 7.3.2.7, 3.6.3.30), encoded by (scaffold00011_61612_62343 and scaffold00011_56305_57810) or scaffold00004_76331_77059 or scaffold00005_44229_46007 or scaffold00005_25558_24038. KEGG R00086; MetaNetX MNXR96131.
- ATP + NH3 + UTP => 2 H+ + ADP + Phosphate + CTP in the cytosol. UTP:ammonia ligase(ADP-forming) (EC 6.3.4.2), encoded by scaffold00008_140936_142513. KEGG R00571; MetaNetX MNXR96944.
- H2O + ATP + L-Glutamine + UTP => 2 H+ + ADP + Phosphate + L-Glutamate + CTP in the cytosol. UTP:L-glutamine amido-ligase (ADP-forming) (EC 6.3.4.2), encoded by scaffold00008_140936_142513. KEGG R00573; MetaNetX MNXR96945.